A KEGG organism pathway
Organism: Segniliparus rotundus (Prokaryotes > Bacteria > Actinomycetota > Segniliparus) (part 1 of 2)
The steps and any description are KEGG's general ones. This genome's genes are matched to them by orthology.

Reaction sequence 1
1. beta-D-Glucose 6-phosphate <=> D-Glucono-1,5-lactone 6-phosphate. beta-D-Glucose 6-phosphate + NADP+ <=> D-Glucono-1,5-lactone 6-phosphate + NADPH + H+ (R02736, EC 1.1.1.363, 1.1.1.49). Catalysed by glucose-6-phosphate 1-dehydrogenase: Srot_0465. Alternatively: beta-D-Glucose 6-phosphate + NAD+ <=> D-Glucono-1,5-lactone 6-phosphate + NADH + H+ (R10907, EC 1.1.1.363). Catalysed by glucose-6-phosphate 1-dehydrogenase: Srot_0465.
2. D-Glucono-1,5-lactone 6-phosphate <=> 6-Phospho-D-gluconate. D-Glucono-1,5-lactone 6-phosphate + H2O <=> 6-Phospho-D-gluconate (R02035, EC 3.1.1.31). Catalysed by 6-phosphogluconolactonase: Srot_0463.
3. 6-Phospho-D-gluconate <=> D-Ribulose 5-phosphate. 6-Phospho-D-gluconate + NADP+ <=> D-Ribulose 5-phosphate + CO2 + NADPH + H+ (R01528, EC 1.1.1.44). Catalysed by 6-phosphogluconate dehydrogenase: Srot_1784. Alternatively: 6-Phospho-D-gluconate + NAD+ <=> D-Ribulose 5-phosphate + CO2 + NADH + H+ (R10221, EC 1.1.1.343). Catalysed by 6-phosphogluconate dehydrogenase: Srot_1784.
4. D-Ribulose 5-phosphate <=> D-Xylulose 5-phosphate (R01529, EC 5.1.3.1). Catalysed by ribulose-phosphate 3-epimerase: Srot_2654.
5. From the product of step 3: D-Ribulose 5-phosphate <=> D-Ribose 5-phosphate. D-Ribose 5-phosphate <=> D-Ribulose 5-phosphate (R01056, EC 5.3.1.6). Catalysed by ribose 5-phosphate isomerase B: Srot_1899.
6. D-Ribose 5-phosphate + D-Xylulose 5-phosphate <=> Sedoheptulose 7-phosphate + D-Glyceraldehyde 3-phosphate. Sedoheptulose 7-phosphate + D-Glyceraldehyde 3-phosphate <=> D-Ribose 5-phosphate + D-Xylulose 5-phosphate (R01641, EC 2.2.1.1). Catalysed by transketolase: Srot_0467.
7. Sedoheptulose 7-phosphate + D-Glyceraldehyde 3-phosphate <=> D-Erythrose 4-phosphate + D-Fructose 6-phosphate (R08575, EC 2.2.1.2). Catalysed by transaldolase: Srot_0466.
8. D-Erythrose 4-phosphate + D-Xylulose 5-phosphate <=> D-Fructose 6-phosphate + D-Glyceraldehyde 3-phosphate. D-Fructose 6-phosphate + D-Glyceraldehyde 3-phosphate <=> D-Erythrose 4-phosphate + D-Xylulose 5-phosphate (R01067, EC 2.2.1.1). Catalysed by transketolase: Srot_0467.
9. D-Fructose 6-phosphate <=> alpha-D-Glucose 6-phosphate. alpha-D-Glucose 6-phosphate <=> D-Fructose 6-phosphate (R13199, EC 5.3.1.9). Catalysed by glucose-6-phosphate isomerase: Srot_2635.
10. alpha-D-Glucose 6-phosphate <=> beta-D-Glucose 6-phosphate (R02739, EC 5.3.1.9). Catalysed by glucose-6-phosphate isomerase: Srot_2635.

Reaction sequence 2 (genes listed for only part of it)
1. Oxaloacetate + Propanoyl-CoA <=> 2-Methylcitrate. 2-Methylcitrate + CoA <=> Propanoyl-CoA + Oxaloacetate + H2O (R00931, EC 2.3.3.5). Catalysed by 2-methylcitrate synthase: Srot_2884.
2. 2-Methylcitrate <=> 2-Methyl-trans-aconitate. Reaction R11263. No gene is listed for this step.
3. 2-Methyl-trans-aconitate <=> (Z)-But-2-ene-1,2,3-tricarboxylate. Reaction R11264. No gene is listed for this step.
  Alternative to steps 2-3: 2-Methylcitrate <=> (Z)-But-2-ene-1,2,3-tricarboxylate. 2-Methylcitrate <=> (Z)-But-2-ene-1,2,3-tricarboxylate + H2O (R04424, EC 4.2.1.79). Catalysed by 2-methylcitrate dehydratase: Srot_2424, Srot_2885.
4. (Z)-But-2-ene-1,2,3-tricarboxylate <=> (2S,3R)-3-Hydroxybutane-1,2,3-tricarboxylate. (2S,3R)-3-Hydroxybutane-1,2,3-tricarboxylate <=> (Z)-But-2-ene-1,2,3-tricarboxylate + H2O (R04425, EC 4.2.1.99). Catalysed by aconitate hydratase A / 2-methylisocitrate dehydratase: Srot_1473.
5. (2S,3R)-3-Hydroxybutane-1,2,3-tricarboxylate <=> Succinate. (2S,3R)-3-Hydroxybutane-1,2,3-tricarboxylate <=> Pyruvate + Succinate (R00409, EC 4.1.3.30). Catalysed by isocitrate/methylisocitrate lyase: Srot_1911.
6. Succinate <=> Fumarate. Quinone + Succinate <=> Hydroquinone + Fumarate (R02164, EC 1.3.5.1). Catalysed by succinate dehydrogenase flavoprotein subunit: Srot_2156; succinate dehydrogenase iron-sulfur subunit: Srot_2157; succinate dehydrogenase cytochrome b subunit: Srot_2154; succinate dehydrogenase membrane anchor subunit: Srot_2155.
7. Fumarate <=> (S)-Malate. (S)-Malate <=> Fumarate + H2O (R01082, EC 4.2.1.2). Catalysed by fumarate hydratase, class II: Srot_2589.
8. (S)-Malate <=> Oxaloacetate. (S)-Malate + NAD+ <=> Oxaloacetate + NADH + H+ (R00342, EC 1.1.1.37). Catalysed by malate dehydrogenase: Srot_0534. Alternatively: (S)-Malate + Quinone <=> Oxaloacetate + Hydroquinone (R00361, EC 1.1.5.4). Catalysed by malate dehydrogenase (quinone): Srot_1864.

Reaction sequence 3
1. Sulfate <=> Adenylyl sulfate. ATP + Sulfate <=> Diphosphate + Adenylyl sulfate (R00529, EC 2.7.7.4). Catalysed by bifunctional enzyme CysN/CysC: Srot_2684; sulfate adenylyltransferase subunit 2: Srot_2685.
2. Adenylyl sulfate <=> 3'-Phosphoadenylyl sulfate. ATP + Adenylyl sulfate <=> ADP + 3'-Phosphoadenylyl sulfate (R00509, EC 2.7.1.25). Catalysed by bifunctional enzyme CysN/CysC: Srot_2684.
3. 3'-Phosphoadenylyl sulfate <=> Sulfite. Thioredoxin + 3'-Phosphoadenylyl sulfate <=> Thioredoxin disulfide + Sulfite + Adenosine 3',5'-bisphosphate (R02021, EC 1.8.4.8). Catalysed by phosphoadenosine phosphosulfate reductase: Srot_1377.
4. Sulfite <=> Hydrogen sulfide. Hydrogen sulfide + 3 NADP+ + 3 H2O <=> Sulfite + 3 NADPH + 3 H+ (R00858, EC 1.8.1.2). Catalysed by sulfite reductase (NADPH) flavoprotein alpha-component: Srot_2009, Srot_2680. Alternatively: Hydrogen sulfide + 6 Oxidized ferredoxin + 3 H2O <=> Sulfite + 6 Reduced ferredoxin + 6 H+ (R00859, EC 1.8.7.1). Catalysed by sulfite reductase (ferredoxin): Srot_1378.

Reaction sequence 4 (genes listed for only part of it)
1. CO2 + D-Ribulose 1,5-bisphosphate <=> 3-Phospho-D-glycerate. Reaction R00024. No gene is listed for this step.
2. 3-Phospho-D-glycerate <=> 3-Phospho-D-glyceroyl phosphate. ATP + 3-Phospho-D-glycerate <=> ADP + 3-Phospho-D-glyceroyl phosphate (R01512, EC 2.7.2.3). Catalysed by phosphoglycerate kinase: Srot_0617.
3. 3-Phospho-D-glyceroyl phosphate <=> D-Glyceraldehyde 3-phosphate. D-Glyceraldehyde 3-phosphate + Orthophosphate + NAD+ <=> 3-Phospho-D-glyceroyl phosphate + NADH + H+ (R01061, EC 1.2.1.12). Catalysed by glyceraldehyde 3-phosphate dehydrogenase (phosphorylating): Srot_0616.
4. D-Glyceraldehyde 3-phosphate <=> Glycerone phosphate (R01015, EC 5.3.1.1). Catalysed by triosephosphate isomerase (TIM): Srot_0618.
5. D-Glyceraldehyde 3-phosphate + Glycerone phosphate <=> D-Fructose 1,6-bisphosphate. D-Fructose 1,6-bisphosphate <=> Glycerone phosphate + D-Glyceraldehyde 3-phosphate (R01068, EC 4.1.2.13). Catalysed by fructose-bisphosphate aldolase, class II: Srot_1615.
6. D-Fructose 1,6-bisphosphate <=> D-Fructose 6-phosphate. D-Fructose 1,6-bisphosphate + H2O <=> D-Fructose 6-phosphate + Orthophosphate (R00762, EC 3.1.3.11). Catalysed by fructose-1,6-bisphosphatase II: Srot_1082.
7. D-Fructose 6-phosphate + D-Glyceraldehyde 3-phosphate <=> D-Erythrose 4-phosphate + D-Xylulose 5-phosphate. Reaction R01067 (Srot_0467), as in step 8 of reaction sequence 1.
8. D-Erythrose 4-phosphate + Glycerone phosphate <=> Sedoheptulose 1,7-bisphosphate. Sedoheptulose 1,7-bisphosphate <=> Glycerone phosphate + D-Erythrose 4-phosphate (R01829, EC 4.1.2.13). Catalysed by fructose-bisphosphate aldolase, class II: Srot_1615.
9. From the product of step 7: D-Erythrose 4-phosphate + D-Fructose 6-phosphate <=> Sedoheptulose 7-phosphate + D-Glyceraldehyde 3-phosphate. Reaction R08575 (Srot_0466), as in step 7 of reaction sequence 1.
10. From the product of step 8: Sedoheptulose 1,7-bisphosphate <=> Sedoheptulose 7-phosphate. Reaction R01845. No gene is listed for this step.
11. Sedoheptulose 7-phosphate + D-Glyceraldehyde 3-phosphate <=> D-Ribose 5-phosphate + D-Xylulose 5-phosphate. Reaction R01641 (Srot_0467), as in step 6 of reaction sequence 1.
12. D-Ribose 5-phosphate <=> D-Ribulose 5-phosphate. Reaction R01056 (Srot_1899), as in step 5 of reaction sequence 1.
13. From the product of step 11: D-Xylulose 5-phosphate <=> D-Ribulose 5-phosphate. Reaction R01529 (Srot_2654), as in step 4 of reaction sequence 1.
14. D-Ribulose 5-phosphate <=> D-Ribulose 1,5-bisphosphate. Reaction R01523. No gene is listed for this step.

Reaction sequence 5 (genes listed for only part of it)
1. Acetyl-CoA <=> Pyruvate. Reaction R01196 or R10866. No gene is listed for this step.
2. Pyruvate <=> Phosphoenolpyruvate. Reaction R00199 or R00206. No gene is listed for this step.
3. Phosphoenolpyruvate <=> Oxaloacetate. Orthophosphate + Oxaloacetate <=> H2O + Phosphoenolpyruvate + CO2 (R00345, EC 4.1.1.31). Catalysed by phosphoenolpyruvate carboxylase: Srot_0621.
  Alternative to steps 2-3: Pyruvate <=> Oxaloacetate. ATP + Pyruvate + HCO3- <=> ADP + Orthophosphate + Oxaloacetate (R00344, EC 6.4.1.1). Catalysed by pyruvate carboxylase: Srot_1302.
4. Oxaloacetate <=> (S)-Malate. Reaction R00342 (Srot_0534), as in step 8 of reaction sequence 2.
5. (S)-Malate <=> Fumarate. Reaction R01082 (Srot_2589), as in step 7 of reaction sequence 2.
6. Fumarate <=> Succinate. Reaction R02164 (Srot_2156, Srot_2157, Srot_2154, Srot_2155), as in step 6 of reaction sequence 2.
7. Succinate <=> Succinyl-CoA. ATP + Succinate + CoA <=> ADP + Orthophosphate + Succinyl-CoA (R00405, EC 6.2.1.5). Catalysed by succinyl-CoA synthetase alpha subunit: Srot_1498; succinyl-CoA synthetase beta subunit: Srot_1497.
8. Succinyl-CoA <=> 2-Oxoglutarate. Reaction R01197. No gene is listed for this step.
9. 2-Oxoglutarate <=> Isocitrate. Isocitrate + NADP+ <=> 2-Oxoglutarate + CO2 + NADPH + H+ (R00267, EC 1.1.1.42). Catalysed by isocitrate dehydrogenase: Srot_1311, Srot_1886.
10. Isocitrate <=> cis-Aconitate. Isocitrate <=> cis-Aconitate + H2O (R01900, EC 4.2.1.3). Catalysed by aconitate hydratase A / 2-methylisocitrate dehydratase: Srot_1473.
11. cis-Aconitate <=> Citrate. Citrate <=> cis-Aconitate + H2O (R01325, EC 4.2.1.3). Catalysed by aconitate hydratase A / 2-methylisocitrate dehydratase: Srot_1473.
12. Citrate <=> (3S)-Citryl-CoA. Reaction R01322. No gene is listed for this step.
13. (3S)-Citryl-CoA <=> Oxaloacetate + Acetyl-CoA. Reaction R00354. No gene is listed for this step.

Reaction sequence 6
1. 5-Amino-6-(1-D-ribitylamino)uracil <=> 5-Amino-5-(4-hydroxybenzyl)-6-(D-ribitylimino)-5,6-dihydrouracil. 5-Amino-6-(1-D-ribitylamino)uracil + L-Tyrosine + S-Adenosyl-L-methionine <=> 5-Amino-5-(4-hydroxybenzyl)-6-(D-ribitylimino)-5,6-dihydrouracil + Iminoglycine + L-Methionine + 5'-Deoxyadenosine (R12161, EC 2.5.1.147). Catalysed by FO synthase: Srot_0835.
2. 5-Amino-5-(4-hydroxybenzyl)-6-(D-ribitylimino)-5,6-dihydrouracil <=> 7,8-Didemethyl-8-hydroxy-5-deazariboflavin. 5-Amino-5-(4-hydroxybenzyl)-6-(D-ribitylimino)-5,6-dihydrouracil + S-Adenosyl-L-methionine <=> 7,8-Didemethyl-8-hydroxy-5-deazariboflavin + Ammonia + L-Methionine + 5'-Deoxyadenosine (R12162, EC 4.3.1.32). Catalysed by FO synthase: Srot_0835.
3. New starting compound: (2S)-2-Phospholactate <=> (2S)-Lactyl-2-diphospho-5'-guanosine. (2S)-2-Phospholactate + GTP <=> (2S)-Lactyl-2-diphospho-5'-guanosine + Diphosphate (R09397, EC 2.7.7.68). Catalysed by 2-phospho-L-lactate/phosphoenolpyruvate guanylyltransferase: Srot_0988.
4. (2S)-Lactyl-2-diphospho-5'-guanosine + 7,8-Didemethyl-8-hydroxy-5-deazariboflavin <=> Coenzyme F420-0. 7,8-Didemethyl-8-hydroxy-5-deazariboflavin + (2S)-Lactyl-2-diphospho-5'-guanosine <=> Coenzyme F420-0 + GMP (R09398, EC 2.7.8.28). Catalysed by LPPG:FO 2-phospho-L-lactate transferase: Srot_2670.
5. Coenzyme F420-0 <=> Coenzyme F420-1. Coenzyme F420-0 + GTP + L-Glutamate <=> Coenzyme F420-1 + GDP + Orthophosphate (R09399, EC 6.3.2.31). Catalysed by dehydro coenzyme F420 reductase / coenzyme F420-0:L-glutamate ligase / coenzyme F420-1:gamma-L-glutamate ligase: Srot_2671.
6. Coenzyme F420-1 <=> Coenzyme F420. Coenzyme F420-1 + GTP + L-Glutamate <=> Coenzyme F420 + GDP + Orthophosphate (R09400, EC 6.3.2.34). Catalysed by dehydro coenzyme F420 reductase / coenzyme F420-0:L-glutamate ligase / coenzyme F420-1:gamma-L-glutamate ligase: Srot_2671.

Reaction sequence 7 (genes listed for only part of it)
1. Nitrate <=> Nitrite. Reaction R00791 or R00794 or R00796 or R00798. No gene is listed for this step.
2. Nitrite <=> Ammonia. Ammonia + 3 NAD+ + 2 H2O <=> Nitrite + 3 NADH + 3 H+ (R00787, EC 1.7.1.4). Catalysed by nitrite reductase [NAD(P)H] small subunit: Srot_1771; nitrite reductase [NAD(P)H] large subunit: Srot_1770. Alternatively: Ammonia + 3 NADP+ + 2 H2O <=> Nitrite + 3 NADPH + 3 H+ (R00789, EC 1.7.1.4). Catalysed by nitrite reductase [NAD(P)H] small subunit: Srot_1771; nitrite reductase [NAD(P)H] large subunit: Srot_1770.

Further reactions
  Acetyl-CoA <=> Malonyl-CoA. ATP + Acetyl-CoA + HCO3- <=> ADP + Orthophosphate + Malonyl-CoA (R00742, EC 6.4.1.2). Catalysed by acetyl-CoA/propionyl-CoA/long-chain acyl-CoA carboxylase, biotin carboxylase, biotin carboxyl carrier protein: Srot_0519.
  3-Hydroxypropionyl-CoA <=> Propenoyl-CoA. 3-Hydroxypropionyl-CoA <=> Propenoyl-CoA + H2O (R03045, EC 4.2.1.17). Catalysed by enoyl-CoA hydratase: Srot_1373; 3-hydroxyacyl-CoA dehydrogenase / enoyl-CoA hydratase / 3-hydroxybutyryl-CoA epimerase: Srot_2536.
  Propanoyl-CoA <=> (S)-Methylmalonyl-CoA. ATP + Propanoyl-CoA + HCO3- <=> ADP + Orthophosphate + (S)-Methylmalonyl-CoA (R01859, EC 6.4.1.3). Catalysed by acetyl-CoA/propionyl-CoA/long-chain acyl-CoA carboxylase, biotin carboxylase, biotin carboxyl carrier protein: Srot_0519; propionyl-CoA/long-chain acyl-CoA carboxylase carboxyl transferase subunit: Srot_2980.
  Crotonoyl-CoA <=> (S)-3-Hydroxybutanoyl-CoA. (S)-3-Hydroxybutanoyl-CoA <=> Crotonoyl-CoA + H2O (R03026, EC 4.2.1.17). Catalysed by enoyl-CoA hydratase: Srot_1373; 3-hydroxyacyl-CoA dehydrogenase / enoyl-CoA hydratase / 3-hydroxybutyryl-CoA epimerase: Srot_2536.
  (S)-3-Hydroxybutanoyl-CoA <=> Acetoacetyl-CoA. (S)-3-Hydroxybutanoyl-CoA + NAD+ <=> Acetoacetyl-CoA + NADH + H+ (R01975, EC 1.1.1.35). Catalysed by 3-hydroxyacyl-CoA dehydrogenase / enoyl-CoA hydratase / 3-hydroxybutyryl-CoA epimerase: Srot_2536.
  Acetoacetyl-CoA <=> Acetyl-CoA. 2 Acetyl-CoA <=> CoA + Acetoacetyl-CoA (R00238, EC 2.3.1.16, 2.3.1.9). Catalysed by acetyl-CoA C-acetyltransferase: Srot_0579, Srot_2160, Srot_2537; acetyl-CoA acyltransferase: Srot_0479.
  2-Hydroxymuconate <=> gamma-Oxalocrotonate (R03966, EC 5.3.2.6). Catalysed by 4-oxalocrotonate tautomerase: Srot_2215.
  2-Hydroxy-5-methyl-cis,cis-muconate <=> 2-Oxo-5-methyl-cis-muconate (R05389, EC 5.3.2.6). Catalysed by 4-oxalocrotonate tautomerase: Srot_2215.
  Oxaloacetate + Acetyl-CoA <=> Citrate. Citrate + CoA <=> Acetyl-CoA + H2O + Oxaloacetate (R00351, EC 2.3.3.1, 2.3.3.5). Catalysed by citrate synthase: Srot_0185; 2-methylcitrate synthase: Srot_2884.
  Isocitrate <=> Oxalosuccinate. Isocitrate + NADP+ <=> Oxalosuccinate + NADPH + H+ (R01899, EC 1.1.1.42). Catalysed by isocitrate dehydrogenase: Srot_1311, Srot_1886.
  Oxalosuccinate <=> 2-Oxoglutarate. Oxalosuccinate <=> 2-Oxoglutarate + CO2 (R00268, EC 1.1.1.42). Catalysed by isocitrate dehydrogenase: Srot_1311, Srot_1886.
  2-Oxoglutarate <=> L-Glutamate. L-Glutamate + NADP+ + H2O <=> 2-Oxoglutarate + Ammonia + NADPH + H+ (R00248, EC 1.4.1.13). Catalysed by glutamate synthase (NADPH) large chain: Srot_0384, Srot_2679; glutamate synthase (NADPH) small chain: Srot_0385.
  5-Aminopentanoate <=> 5-Oxopentanoate. 5-Aminopentanoate + 2-Oxoglutarate <=> 5-Oxopentanoate + L-Glutamate (R02274, EC 2.6.1.48). Catalysed by 4-aminobutyrate aminotransferase / (S)-3-amino-2-methylpropionate transaminase / 5-aminovalerate transaminase: Srot_1335.
  5-Oxopentanoate <=> Glutarate. 5-Oxopentanoate + NAD+ + H2O <=> Glutarate + NADH + H+ (R02401, EC 1.2.1.20). Catalysed by succinate-semialdehyde dehydrogenase / glutarate-semialdehyde dehydrogenase: Srot_0320.
  L-2-Aminoadipate 6-semialdehyde <=> L-2-Aminoadipate (R13037). Catalysed by L-aminoadipate-semialdehyde dehydrogenase: Srot_1937.
  Glycine <=> L-Serine. 5,10-Methylenetetrahydrofolate + Glycine + H2O <=> Tetrahydrofolate + L-Serine (R00945, EC 2.1.2.1). Catalysed by glycine hydroxymethyltransferase: Srot_2593.
  D-Glycerate <=> 2-Phospho-D-glycerate. D-Glycerate + ATP <=> 2-Phospho-D-glycerate + ADP (R08572, EC 2.7.1.165). Catalysed by glycerate 2-kinase: Srot_2267.
  2-Phospho-D-glycerate <=> Phosphoenolpyruvate. 2-Phospho-D-glycerate <=> Phosphoenolpyruvate + H2O (R00658, EC 4.2.1.11). Catalysed by enolase 1/2/3: Srot_1503.
  trans-3-Hydroxycinnamate <=> trans-2,3-Dihydroxycinnamate. trans-3-Hydroxycinnamate + Oxygen + NADH + H+ <=> trans-2,3-Dihydroxycinnamate + H2O + NAD+ (R06787, EC 1.14.13.127). Catalysed by 3-(3-hydroxy-phenyl)propionate hydroxylase: Srot_1726.
  5-Carboxy-2-pentenoyl-CoA <=> (3S)-3-Hydroxyadipyl-CoA. 5-Carboxy-2-pentenoyl-CoA + H2O <=> (3S)-3-Hydroxyadipyl-CoA (R06942, EC 4.2.1.17). Catalysed by enoyl-CoA hydratase: Srot_1373; 3-hydroxyacyl-CoA dehydrogenase / enoyl-CoA hydratase / 3-hydroxybutyryl-CoA epimerase: Srot_2536.
  (3S)-3-Hydroxyadipyl-CoA <=> 3-Oxoadipyl-CoA. (3S)-3-Hydroxyadipyl-CoA + NAD+ <=> 3-Oxoadipyl-CoA + NADH + H+ (R06941, EC 1.1.1.157, 1.1.1.35). Catalysed by 3-hydroxybutyryl-CoA dehydrogenase: Srot_1910, Srot_2523; 3-hydroxyacyl-CoA dehydrogenase / enoyl-CoA hydratase / 3-hydroxybutyryl-CoA epimerase: Srot_2536.
  3-Oxoadipyl-CoA <=> Succinyl-CoA. Succinyl-CoA + Acetyl-CoA <=> CoA + 3-Oxoadipyl-CoA (R00829, EC 2.3.1.16). Catalysed by acetyl-CoA acyltransferase: Srot_0479.
  Acetate <=> Acetyl phosphate. ATP + Acetate <=> ADP + Acetyl phosphate (R00315, EC 2.7.2.1). Catalysed by acetate kinase: Srot_2367.
  Acetate <=> Acetyl-CoA. ATP + Acetate + CoA <=> AMP + Diphosphate + Acetyl-CoA (R00235, EC 6.2.1.1). Catalysed by acetyl-CoA synthetase: Srot_1118.
  10-Formyltetrahydrofolate <=> 5,10-Methenyltetrahydrofolate. 5,10-Methenyltetrahydrofolate + H2O <=> 10-Formyltetrahydrofolate + H+ (R01655, EC 3.5.4.9). Catalysed by methylenetetrahydrofolate dehydrogenase (NADP+) / methenyltetrahydrofolate cyclohydrolase: Srot_1890.
  5,10-Methenyltetrahydrofolate <=> 5,10-Methylenetetrahydrofolate. 5,10-Methylenetetrahydrofolate + NADP+ <=> 5,10-Methenyltetrahydrofolate + NADPH (R01220, EC 1.5.1.5). Catalysed by methylenetetrahydrofolate dehydrogenase (NADP+) / methenyltetrahydrofolate cyclohydrolase: Srot_1890.
  5,10-Methylenetetrahydrofolate <=> 5-Methyltetrahydrofolate. 5-Methyltetrahydrofolate + NAD+ <=> 5,10-Methylenetetrahydrofolate + NADH + H+ (R07168, EC 1.5.1.54). Catalysed by methylenetetrahydrofolate reductase (NADH): Srot_1072.
  (2R)-3-Sulfolactate <=> 3-Sulfopyruvate. (2R)-3-Sulfolactate + NAD+ <=> 3-Sulfopyruvate + NADH + H+ (R07136, EC 1.1.1.37). Catalysed by malate dehydrogenase: Srot_0534.
  L-Aspartate <=> 4-Phospho-L-aspartate. ATP + L-Aspartate <=> ADP + 4-Phospho-L-aspartate (R00480, EC 2.7.2.4). Catalysed by aspartate kinase: Srot_2618.
  4-Phospho-L-aspartate <=> L-Aspartate 4-semialdehyde. L-Aspartate 4-semialdehyde + Orthophosphate + NADP+ <=> 4-Phospho-L-aspartate + NADPH + H+ (R02291, EC 1.2.1.11). Catalysed by aspartate-semialdehyde dehydrogenase: Srot_2620.
  3-Oxopropanoate <=> Acetyl-CoA. 3-Oxopropanoate + CoA + NAD+ <=> Acetyl-CoA + CO2 + NADH + H+ (R00705, EC 1.2.1.18, 1.2.1.27). Catalysed by malonate-semialdehyde dehydrogenase (acetylating) / methylmalonate-semialdehyde dehydrogenase: Srot_0673.
  3-Oxopropanoate <=> Acetyl-CoA. 3-Oxopropanoate + CoA + NADP+ <=> Acetyl-CoA + CO2 + NADPH + H+ (R00706, EC 1.2.1.18). Catalysed by malonate-semialdehyde dehydrogenase (acetylating) / methylmalonate-semialdehyde dehydrogenase: Srot_0673.
  D-Fructose 6-phosphate <=> D-Fructose 1,6-bisphosphate. ATP + D-Fructose 6-phosphate <=> ADP + D-Fructose 1,6-bisphosphate (R00756, EC 2.7.1.11). Catalysed by ATP-dependent phosphofructokinase / diphosphate-dependent phosphofructokinase: Srot_1137.
  Thiosulfate <=> Tetrathionate. 2 Thiosulfate + Decylubiquinone <=> Tetrathionate + Decylubiquinol (R07177, EC 1.8.5.2). Catalysed by thiosulfate dehydrogenase (quinone) large subunit: Srot_1720.
  Acetaldehyde <=> Acetate. Acetaldehyde + NAD+ + H2O <=> Acetate + NADH + H+ (R00710, EC 1.2.1.3). Catalysed by aldehyde dehydrogenase (NAD+): Srot_1892.
  Acetaldehyde <=> Acetate. Acetaldehyde + NADP+ + H2O <=> Acetate + NADPH + H+ (R00711, EC 1.2.1.-). Catalysed by aldehyde dehydrogenase: Srot_2059.
  Glycolate <=> Glyoxylate. Glycolate + Oxygen <=> Glyoxylate + Hydrogen peroxide (R00475, EC 1.1.3.15). Catalysed by glycolate dehydrogenase FAD-linked subunit: Srot_0716.
  Glycolate <=> Glyoxylate. Glycolate + Acceptor <=> Glyoxylate + Reduced acceptor (R00476, EC 1.1.99.14). Catalysed by glycolate dehydrogenase FAD-linked subunit: Srot_0716.
  (S)-Malate <=> Glyoxylate. (S)-Malate + CoA <=> Acetyl-CoA + H2O + Glyoxylate (R00472, EC 2.3.3.9). Catalysed by malate synthase: Srot_1787.
  Pyruvate <=> Phosphoenolpyruvate. ATP + Pyruvate <=> ADP + Phosphoenolpyruvate (R00200, EC 2.7.1.40). Catalysed by pyruvate kinase: Srot_2057.
  Phosphoenolpyruvate <=> Enolpyruvoyl-2-diphospho-5'-guanosine. Phosphoenolpyruvate + GTP <=> Enolpyruvoyl-2-diphospho-5'-guanosine + Diphosphate (R12646, EC 2.7.7.105). Catalysed by 2-phospho-L-lactate/phosphoenolpyruvate guanylyltransferase: Srot_0988.
  Enolpyruvoyl-2-diphospho-5'-guanosine + 7,8-Didemethyl-8-hydroxy-5-deazariboflavin <=> Dehydro coenzyme F420-0. Enolpyruvoyl-2-diphospho-5'-guanosine + 7,8-Didemethyl-8-hydroxy-5-deazariboflavin <=> GMP + Dehydro coenzyme F420-0 (R12648, EC 2.7.8.28). Catalysed by LPPG:FO 2-phospho-L-lactate transferase: Srot_2670.
  Dehydro coenzyme F420-0 <=> Coenzyme F420-0. Coenzyme F420-0 + FMN <=> Dehydro coenzyme F420-0 + Reduced FMN (R12720, EC 1.3.8.17). Catalysed by dehydro coenzyme F420 reductase / coenzyme F420-0:L-glutamate ligase / coenzyme F420-1:gamma-L-glutamate ligase: Srot_2671.
  Pyruvate <=> Acetyl-CoA. Pyruvate + CoA + NAD+ <=> Acetyl-CoA + CO2 + NADH + H+ (R00209, EC 1.2.1.104). Catalysed by pyruvate dehydrogenase E1 component: Srot_1317, Srot_2734; dihydrolipoyl dehydrogenase: Srot_1984; pyruvate dehydrogenase E2 component (dihydrolipoyllysine-residue acetyltransferase): Srot_2097.
  Succinate semialdehyde <=> Succinate. Succinate semialdehyde + NAD+ + H2O <=> Succinate + NADH + H+ (R00713, EC 1.2.1.16). Catalysed by succinate-semialdehyde dehydrogenase / glutarate-semialdehyde dehydrogenase: Srot_0320.
  Succinate semialdehyde <=> Succinate. Succinate semialdehyde + NADP+ + H2O <=> Succinate + NADPH + H+ (R00714, EC 1.2.1.16, 1.2.1.79). Catalysed by succinate-semialdehyde dehydrogenase / glutarate-semialdehyde dehydrogenase: Srot_0320.
  (S)-3-Hydroxybutanoyl-CoA <=> Acetoacetyl-CoA. (S)-3-Hydroxybutanoyl-CoA + NADP+ <=> Acetoacetyl-CoA + NADPH + H+ (R01976, EC 1.1.1.157). Catalysed by 3-hydroxybutyryl-CoA dehydrogenase: Srot_1910, Srot_2523.

Name of this pathway: Microbial metabolism in diverse environments - Segniliparus rotundus
KEGG pathway srt01120
Class: Pathway map
